One subsystem of Path2Models BMID000000142175, a genome-scale metabolic model of Echinicola vietnamensis (strain DSM 17526 / LMG 23754 / KMM 6221): 1 reaction and 1 gene.
The model assigns no subsystems; reactions are grouped by the KEGG pathway of their KEGG reaction, so a group may be only a fragment of its pathway. Arrows are two-way because the pipeline did not curate directions.

reaction | equation | compartment | EC | gene rule | PMID
Penicillin amidohydrolase | H2O + penicillin <-> 6-aminopenicillanic acid zwitterion + fatty acid anion | intracellular | 3.5.1.11 | Echvi_4417 | -

Subsystem: Penicillin and cephalosporin biosynthesis